# Citrate cycle (TCA cycle) - Campylobacter jejuni RM1221
KEGG pathway cjr00020
Organism: Campylobacter jejuni RM1221 (Prokaryotes > Bacteria > Campylobacterota > Campylobacter)
Genes are placed on KEGG's reference pathway by orthology. The organism may not use every step.
Class: Metabolism > Carbohydrate metabolism

The citrate cycle (TCA cycle, Krebs cycle) is an important aerobic pathway for the final steps of the oxidation of carbohydrates and fatty acids. The cycle starts with acetyl-CoA, the activated form of acetate, derived from glycolysis and pyruvate oxidation for carbohydrates and from beta oxidation of fatty acids. The two-carbon acetyl group in acetyl-CoA is transferred to the four-carbon compound of oxaloacetate to form the six-carbon compound of citrate. In a series of reactions two carbons in citrate are oxidized to CO2 and the reaction pathway supplies NADH for use in the oxidative phosphorylation and other metabolic processes. The pathway also supplies important precursor metabolites including 2-oxoglutarate. At the end of the cycle the remaining four-carbon part is transformed back to oxaloacetate. According to the genome sequence data, many organisms seem to lack genes for the full cycle, but contain genes for specific segments.

Citrate cycle, first carbon oxidation, oxaloacetate => 2-oxoglutarate (module M00010, complete in this genome)
1. Oxaloacetate + Acetyl-CoA <=> Citrate. Citrate + CoA <=> Acetyl-CoA + H2O + Oxaloacetate (R00351, EC 2.3.3.1). Catalysed by citrate synthase: gltA (CJE1851).
2. Citrate <=> Isocitrate. Citrate <=> cis-Aconitate + H2O (R01325, EC 4.2.1.3). Catalysed by aconitate hydratase 2 / 2-methylisocitrate dehydratase: acnB (CJE0922). Then: Isocitrate <=> cis-Aconitate + H2O (R01900, EC 4.2.1.3). Catalysed by aconitate hydratase 2 / 2-methylisocitrate dehydratase: acnB. Alternatively: Citrate <=> Isocitrate (R01324, EC 4.2.1.3). Catalysed by aconitate hydratase 2 / 2-methylisocitrate dehydratase: acnB.
3. Isocitrate => 2-Oxoglutarate. Isocitrate + NADP+ <=> Oxalosuccinate + NADPH + H+ (R01899, EC 1.1.1.42). Catalysed by isocitrate dehydrogenase: icd (CJE0635). Then: Oxalosuccinate <=> 2-Oxoglutarate + CO2 (R00268, EC 1.1.1.42). Catalysed by isocitrate dehydrogenase: icd. Alternatively: Isocitrate + NADP+ <=> 2-Oxoglutarate + CO2 + NADPH + H+ (R00267, EC 1.1.1.42). Catalysed by isocitrate dehydrogenase: icd.

Citrate cycle (TCA cycle, Krebs cycle) (module M00009, partly present)
1. Acetyl-CoA + Oxaloacetate <=> Citrate. Reaction R00351 (gltA), as in step 1 of module M00010.
2. Citrate <=> Isocitrate. Reaction R01325 (acnB), as in step 2 of module M00010. Then: Reaction R01900 (acnB), as in step 2 of module M00010. Alternatively: Reaction R01324 (acnB), as in step 2 of module M00010.
3. Isocitrate => 2-Oxoglutarate. Reaction R01899 (icd), as in step 3 of module M00010. Then: Reaction R00268 (icd), as in step 3 of module M00010. Alternatively: Reaction R00267 (icd), as in step 3 of module M00010.
4. 2-Oxoglutarate + Enzyme N6-(lipoyl)lysine => [Dihydrolipoyllysine-residue succinyltransferase] S-succinyldihydrolipoyllysine. Reaction R00621 then R03316 or R01700. No gene is listed for this step.
5. [Dihydrolipoyllysine-residue succinyltransferase] S-succinyldihydrolipoyllysine <=> Succinyl-CoA + Enzyme N6-(dihydrolipoyl)lysine. Reaction R02570. No gene is listed for this step.
6. Enzyme N6-(dihydrolipoyl)lysine <=> Enzyme N6-(lipoyl)lysine. Reaction R07618. No gene is listed for this step.
Alternative to steps 4-5: 2-Oxoglutarate <=> Succinyl-CoA. 2 Reduced ferredoxin + Succinyl-CoA + CO2 + 2 H+ <=> 2 Oxidized ferredoxin + 2-Oxoglutarate + CoA (R01197, EC 1.2.7.11, 1.2.7.3). Catalysed by 2-oxoglutarate/2-oxoacid ferredoxin oxidoreductase subunit alpha: oorA (CJE0640); 2-oxoglutarate/2-oxoacid ferredoxin oxidoreductase subunit beta: oorB (CJE0641); 2-oxoglutarate ferredoxin oxidoreductase subunit delta: oorD (CJE0639); 2-oxoglutarate ferredoxin oxidoreductase subunit gamma: oorC (CJE0642).
7. Succinyl-CoA <=> Succinate. ATP + Succinate + CoA <=> ADP + Orthophosphate + Succinyl-CoA (R00405, EC 6.2.1.5). Catalysed by succinyl-CoA synthetase alpha subunit: sucD (CJE0638); succinyl-CoA synthetase beta subunit: sucC (CJE0637).
8. Succinate <=> Fumarate. Quinone + Succinate <=> Hydroquinone + Fumarate (R02164, EC 1.3.5.1). Catalysed by succinate dehydrogenase flavoprotein subunit: frdA (CJE0458); succinate dehydrogenase iron-sulfur subunit: sdhB (CJE0489); succinate dehydrogenase cytochrome b subunit: sdhC (CJE0490); succinate dehydrogenase iron-sulfur subunit: frdB (CJE0459); succinate dehydrogenase subunit C: frdC (CJE0457).
9. Fumarate <=> (S)-Malate. (S)-Malate <=> Fumarate + H2O (R01082, EC 4.2.1.2). Catalysed by fumarate hydratase, class II: fumC (CJE1556).
10. (S)-Malate => Oxaloacetate. (S)-Malate + NAD+ <=> Oxaloacetate + NADH + H+ (R00342, EC 1.1.1.37). Catalysed by malate dehydrogenase: mdh (CJE0636). Alternatively: (S)-Malate + Quinone <=> Oxaloacetate + Hydroquinone (R00361, EC 1.1.5.4). Catalysed by malate dehydrogenase (quinone): CJE0442.

Further reactions
Pyruvate <=> Acetyl-CoA. 2 Reduced ferredoxin + Acetyl-CoA + CO2 + 2 H+ <=> 2 Oxidized ferredoxin + Pyruvate + CoA (R01196, EC 1.2.7.1, 1.2.7.11). Catalysed by 2-oxoglutarate/2-oxoacid ferredoxin oxidoreductase subunit alpha: oorA; 2-oxoglutarate/2-oxoacid ferredoxin oxidoreductase subunit beta: oorB; pyruvate-ferredoxin/flavodoxin oxidoreductase: CJE1649.
Oxaloacetate => Phosphoenolpyruvate. ATP + Oxaloacetate <=> ADP + Phosphoenolpyruvate + CO2 (R00341, EC 4.1.1.49). Catalysed by phosphoenolpyruvate carboxykinase (ATP): pckA (CJE1010).
Pyruvate => Oxaloacetate. ATP + Pyruvate + HCO3- <=> ADP + Orthophosphate + Oxaloacetate (R00344, EC 6.4.1.1). Catalysed by pyruvate carboxylase subunit A: accC-1 (CJE1181); pyruvate carboxylase subunit B: CJE1011.

Compounds on the reference map, across all species
Pyruvate; Acetyl-CoA; 2-Oxoglutarate; Oxaloacetate; Succinate; Thiamin diphosphate; Phosphoenolpyruvate; Succinyl-CoA; Fumarate; (S)-Malate; Citrate; Isocitrate; cis-Aconitate; 2-(alpha-Hydroxyethyl)thiamine diphosphate; Oxalosuccinate; 3-Carboxy-1-hydroxypropyl-ThPP; Enzyme N6-(lipoyl)lysine; Enzyme N6-(dihydrolipoyl)lysine; [Dihydrolipoyllysine-residue succinyltransferase] S-succinyldihydrolipoyllysine; [Dihydrolipoyllysine-residue acetyltransferase] S-acetyldihydrolipoyllysine

Modules complete in this genome
Citrate cycle, first carbon oxidation, oxaloacetate => 2-oxoglutarate (M00010)
Gluconeogenesis, oxaloacetate => fructose-6P (M00003)
Pyruvate oxidation, pyruvate => acetyl-CoA (M00307)

Related pathways
Glycolysis / Gluconeogenesis; Fatty acid biosynthesis; Oxidative phosphorylation; Arginine biosynthesis; Alanine, aspartate and glutamate metabolism; Valine, leucine and isoleucine degradation; Tyrosine metabolism; D-Amino acid metabolism; Glyoxylate and dicarboxylate metabolism
